One subsystem of Path2Models BMID000000142671, a genome-scale metabolic model of Bacillus subtilis BEST7613: 2 reactions and 8 genes.
The model assigns no subsystems; reactions are grouped by the KEGG pathway of their KEGG reaction, so a group may be only a fragment of its pathway. Arrows are two-way because the pipeline did not curate directions.

1. Penicillin hydrolase, EC 3.5.2.6
   H2O + penicillin <-> penicilloic acid  (intracellular)
   Genes: BEST7613_0208 or BEST7613_1323 or BEST7613_3014 or BEST7613_3606 or BEST7613_5143 or BEST7613_5369 or BEST7613_6183

2. Cephalosporin-C acetylhdrolase, EC 3.1.1.41
   H(+) + deacetylcephalosporin C(1-) + acetate <-> cephalosporin C(1-) + H2O  (intracellular)
   Genes: BEST7613_0317

Genes: BEST7613_0208, BEST7613_1323, BEST7613_3014, BEST7613_3606, BEST7613_5143, BEST7613_5369, BEST7613_6183, BEST7613_0317

Subsystem: Penicillin and cephalosporin biosynthesis